Lactobacillus reuteri strain MD IIE-43 (Tjmoutinho/Lactobacillus): Ubiquinone and other terpenoid-quinone biosynthesis
Organism: Limosilactobacillus reuteri
9 reactions and 6 genes.
The model file names no subsystems; reactions are grouped by the subsystem or pathway that their identifiers have in BiGG, VMH, KEGG or MetaCyc, so a group may be only a fragment of its pathway.

1. L-Tyrosine:2-oxoglutarate aminotransferase (rxn00527_c), EC 2.6.1.1, 2.6.1.5, 2.6.1.57
   2-Oxoglutarate + L-Tyrosine <-> L-Glutamate + p-hydroxyphenylpyruvate  (cytosol)
   Genes: 1598_._283_._peg_._1573 or 1598_._283_._peg_._1669 or 1598_._283_._peg_._1840 or 1598_._283_._peg_._339

2. O-Succinylbenzoate:CoA ligase (AMP-forming) (rxn02831_c), EC 6.2.1.26
   ATP + CoA + Succinylbenzoate -> PPi + AMP + H+ + Succinylbenzoyl-CoA  (cytosol)
   Genes: 1598_._283_._peg_._1278

3. 4-(2-carboxyphenyl)-4-oxobutanoyl-CoA dehydratase (cyclizing) (rxn05024_c), EC 4.1.3.36
   H+ + Succinylbenzoyl-CoA -> H2O + 1,4-Dihydroxy-2-naphthoyl-CoA  (cytosol)
   Genes: 1598_._283_._peg_._1277

4. all-trans-octaprenyl-diphosphate:4-hydroxybenzoate 3-octaprenyltransferase (rxn03893_c), EC 2.5.1.-, 2.5.1.39
   4-Hydroxybenzoate + Farnesylfarnesylgeraniol -> PPi + H+ + 3-Octaprenyl-4-hydroxybenzoate  (cytosol)

5. 3-octaprenyl-4-hydroxybenzoate carboxy-lyase (rxn03393_c), EC 4.1.1.-
   H+ + 3-Octaprenyl-4-hydroxybenzoate -> CO2 + 2-Octaprenylphenol  (cytosol)

6. S-adenosyl-L-methionine:3-(all-trans-octaprenyl)benzene-1,2-diol 2-O-methyltransferase (rxn03395_c), EC 2.1.1.222
   S-Adenosyl-L-methionine + 2-Octaprenyl-6-hydroxyphenol -> S-Adenosyl-homocysteine + H+ + 2-Octaprenyl-6-methoxyphenol  (cytosol)

7. rxn03397_c, EC 2.1.1.201
   S-Adenosyl-L-methionine + 2-Octaprenyl-6-methoxy-1,4-benzoquinone -> S-Adenosyl-homocysteine + H+ + 2-Octaprenyl-3-methyl-6-methoxy-1,4-benzoquinone  (cytosol)

8. 2-Octaprenyl-3-methyl-6-methoxy-1,4-benzoquinone ,NADPH2:oxygen oxidoreductase (rxn04139_c), EC 1.14.13.-
   NADPH + O2 + H+ + 2-Octaprenyl-3-methyl-6-methoxy-1,4-benzoquinone -> H2O + NADP + 2-Octaprenyl-3-methyl-5-hydroxy-6-methoxy-1,4-benzoquinone  (cytosol)

9. 3-demethylubiquinone-9 3-o-methyltransferase (rxn11946_c), EC 2.1.1.64
   S-Adenosyl-L-methionine + 2-Octaprenyl-3-methyl-5-hydroxy-6-methoxy-1,4-benzoquinone -> S-Adenosyl-homocysteine + H+ + Ubiquinone-8  (cytosol)